One subsystem of GCA_000165735.1 (dienerlab/2026_strain_course), a genome-scale metabolic model of an organism or community that the file does not name: 43 reactions and 2 genes.

- H+ + NADH + But-2-enoyl-[acyl-carrier protein] -> NAD + Butyryl-ACP in the cytosol. Butyryl-[acyl-carrier protein]:malonyl-CoA C-acyltransferase(decarboxylating, oxoacyl- and enoyl-reducing) (EC 2.3.1.85, 2.3.1.86), encoded by GL538208_1_295.
- H+ + NADH + (2E)-Dodecenoyl-[acp] -> NAD + Dodecanoyl-ACP in the cytosol. Dodecanoyl-[acyl-carrier protein]:malonyl-CoA C-acyltransferase(decarboxylating, oxoacyl- and enoyl-reducing) (EC 2.3.1.85, 2.3.1.86), encoded by GL538208_1_295.
- D-3-Hydroxyhexanoyl-[acp] <-> H2O + (2E)-Hexenoyl-[acp] in the cytosol. (3R)-3-Hydroxybutanoyl-[acyl-carrier-protein] hydro-lyase (EC 2.3.1.85, 2.3.1.86), encoded by GL538181_1_30 or GL538208_1_295.
- H+ + NADH + (2E)-Hexenoyl-[acp] -> NAD + Hexanoyl-ACP in the cytosol. Hexanoyl-[acyl-carrier protein]:malonyl-CoA C-acyltransferase(decarboxylating, oxoacyl- and enoyl-reducing) (EC 2.3.1.85, 2.3.1.86), encoded by GL538208_1_295.
- R-3-hydroxypalmitoyl-acyl-carrierprotein- <-> H2O + (2E)-Hexadecenoyl-[acp] in the cytosol. (3R)-3-Hydroxypalmitoyl-[acyl-carrier-protein] hydro-lyase (EC 2.3.1.85, 2.3.1.86), encoded by GL538181_1_30 or GL538208_1_295.
- H+ + NADH + (2E)-Hexadecenoyl-[acp] -> NAD + hexadecanoyl-acp in the cytosol. Hexadecanoyl-[acyl-carrier protein]:malonyl-CoA C-acyltransferase(decarboxylating, oxoacyl- and enoyl-reducing) (EC 2.3.1.85, 2.3.1.86), encoded by GL538208_1_295.
- (R)-3-Hydroxyoctanoyl-[acyl-carrier protein] -> H2O + (2E)-Octenoyl-[acp] in the cytosol. (3R)-3-Hydroxybutanoyl-[acyl-carrier-protein] hydro-lyase (EC 2.3.1.85, 2.3.1.86), encoded by GL538181_1_30 or GL538208_1_295.
- H+ + NADH + (2E)-Octenoyl-[acp] -> NAD + Octanoyl-ACP in the cytosol. Octanoyl-[acyl-carrier protein]:malonyl-CoA C-acyltransferase(decarboxylating, oxoacyl- and enoyl-reducing) (EC 2.3.1.85, 2.3.1.86), encoded by GL538208_1_295.
- HMA <-> H2O + (2E)-Tetradecenoyl-[acp] in the cytosol. (3R)-3-Hydroxypalmitoyl-[acyl-carrier-protein] hydro-lyase (EC 2.3.1.85, 2.3.1.86), encoded by GL538181_1_30 or GL538208_1_295.
- H+ + NADH + (2E)-Tetradecenoyl-[acp] -> NAD + Myristoyl-ACP in the cytosol. Tetradecanoyl-[acyl-carrier protein]:malonyl-CoA C-acyltransferase(decarboxylating, oxoacyl- and enoyl-reducing) (EC 2.3.1.85, 2.3.1.86), encoded by GL538208_1_295.
- NADP + R-3-hydroxypalmitoyl-acyl-carrierprotein- <-> H+ + NADPH + 3-oxohexadecanoyl-acp in the cytosol. (3R)-3-Hydroxypalmitoyl-[acyl-carrier-protein]:NADP+ oxidoreductase (EC 1.1.1.100), encoded by GL538181_1_30 or GL538208_1_295.
- NADP + D-3-Hydroxyhexanoyl-[acp] <-> H+ + NADPH + 3-Oxohexanoyl-[acp] in the cytosol. (3R)-3-Hydroxyhexanoyl-[acyl-carrier-protein]:NADP+ oxidoreductase (EC 1.1.1.100), encoded by GL538181_1_30 or GL538208_1_295.
- H+ + NADPH + 3-oxodecanoyl-acp -> NADP + (R)-3-Hydroxydecanoyl-[acyl-carrier protein] in the cytosol. (3R)-3-Hydroxydecanoyl-[acyl-carrier-protein]:NADP+ oxidoreductase (EC 1.1.1.100), encoded by GL538181_1_30 or GL538208_1_295.
- (R)-3-Hydroxydecanoyl-[acyl-carrier protein] <-> H2O + (2E)-Decenoyl-[acp] in the cytosol. (3R)-3-Hydroxybutanoyl-[acyl-carrier-protein] hydro-lyase (EC 2.3.1.85, 2.3.1.86), encoded by GL538181_1_30 or GL538208_1_295.
- H+ + NADH + (2E)-Decenoyl-[acp] -> NAD + Decanoyl-ACP in the cytosol. Decanoyl-[acyl-carrier protein]:malonyl-CoA C-acyltransferase(decarboxylating, oxoacyl- and enoyl-reducing) (EC 2.3.1.85, 2.3.1.86), encoded by GL538208_1_295.
- NADP + (R)-3-Hydroxybutanoyl-[acyl-carrier protein] <-> H+ + NADPH + Acetoacetyl-ACP in the cytosol. (3R)-3-Hydroxybutanoyl-[acyl-carrier protein]:NADP+ oxidoreductase (EC 1.1.1.100), encoded by GL538181_1_30 or GL538208_1_295.
- NADP + D-3-Hydroxydodecanoyl-[acp] <-> H+ + NADPH + 3-oxododecanoyl-acp in the cytosol. (3R)-3-Hydroxydodecanoyl-[acyl-carrier-protein]:NADP+ oxidoreductase (EC 1.1.1.100), encoded by GL538181_1_30 or GL538208_1_295.
- NADP + (R)-3-Hydroxyoctanoyl-[acyl-carrier protein] <-> H+ + NADPH + 3-oxooctanoyl-acp in the cytosol. (3R)-3-Hydroxyoctanoyl-[acyl-carrier-protein]:NADP+ oxidoreductase (EC 1.1.1.100), encoded by GL538181_1_30 or GL538208_1_295.
- NADP + HMA <-> H+ + NADPH + 3-oxotetradecanoyl-acp in the cytosol. (3R)-3-Hydroxytetradecanoyl-[acyl-carrier-protein]:NADP+ oxidoreductase (EC 1.1.1.100), encoded by GL538181_1_30 or GL538208_1_295.
- H+ + NADPH + 4-methyl-3-oxo-hexanoyl-ACP <-> NADP + 4-methyl-3-hydroxy-hexanoyl-ACP in the cytosol. 4-methyl-3-oxo-hexanoyl-ACP:NADP+ oxidoreductase (EC 1.1.1.100), encoded by GL538181_1_30.
- H+ + NADPH + 6-methyl-3-oxo-octanoyl-ACP <-> NADP + 6-methyl-3-hydroxy-octanoyl-ACP in the cytosol. 6-methyl-3-oxo-octanoyl-ACP:NADP+ oxidoreductase (EC 1.1.1.100), encoded by GL538181_1_30.
- H+ + NADPH + 8-methyl-3-oxo-decanoyl-ACP <-> NADP + 8-methyl-3-hydroxy-decanoyl-ACP in the cytosol. 8-methyl-3-oxo-decanoyl-ACP:NADP+ oxidoreductase (EC 1.1.1.100), encoded by GL538181_1_30.
- H+ + NADPH + 10-methyl-3-oxo-dodecanoyl-ACP <-> NADP + 10-methyl-3-hydroxy-dodecanoyl-ACP in the cytosol. 10-methyl-3-oxo-dodecanoyl-ACP:NADP+ oxidoreductase (EC 1.1.1.100), encoded by GL538181_1_30.
- H+ + NADPH + 12-methyl-3-oxo-tetra-decanoyl-ACP <-> NADP + 12-methyl-3-hydroxy-tetra-decanoyl-ACP in the cytosol. 12-methyl-3-oxo-tetra-decanoyl-ACP:NADP+ oxidoreductase (EC 1.1.1.100), encoded by GL538181_1_30.
- H+ + NADPH + 14-methyl-3-oxo-hexa-decanoyl-ACP <-> NADP + 14-methyl-3-hydroxy-hexa-decanoyl-ACP in the cytosol. 14-methyl-3-oxo-hexa-decanoyl-ACP:NADP+ oxidoreductase (EC 1.1.1.100), encoded by GL538181_1_30.
- H+ + NADPH + 5-methyl-3-oxo-hexanoyl-ACP <-> NADP + 5-methyl-3-hydroxy-hexanoyl-ACP in the cytosol. 5-methyl-3-oxo-hexanoyl-ACP:NADP+ oxidoreductase (EC 1.1.1.100), encoded by GL538181_1_30.
- H+ + NADPH + 7-methyl-3-oxo-octanoyl-ACP <-> NADP + 7-methyl-3-hydroxy-octanoyl-ACP in the cytosol. 7-methyl-3-oxo-octanoyl-ACP:NADP+ oxidoreductase (EC 1.1.1.100), encoded by GL538181_1_30.
- H+ + NADPH + 9-methyl-3-oxo-decanoyl-ACP <-> NADP + 9-methyl-3-hydroxy-decanoyl-ACP in the cytosol. 9-methyl-3-oxo-decanoyl-ACP:NADP+ oxidoreductase (EC 1.1.1.100), encoded by GL538181_1_30.
- H+ + NADPH + 11-methyl-3-oxo-dodecanoyl-ACP <-> NADP + 11-methyl-3-hydroxy-dodecanoyl-ACP in the cytosol. 11-methyl-3-oxo-dodecanoyl-ACP:NADP+ oxidoreductase (EC 1.1.1.100), encoded by GL538181_1_30.
- H+ + NADPH + 13-methyl-3-oxo-tetra-decanoyl-ACP <-> NADP + 13-methyl-3-hydroxy-tetra-decanoyl-ACP in the cytosol. 13-methyl-3-oxo-tetra-decanoyl-ACP:NADP+ oxidoreductase (EC 1.1.1.100), encoded by GL538181_1_30.
- H+ + NADPH + 15-methyl-3-oxo-hexa-decanoyl-ACP <-> NADP + 15-methyl-3-hydroxy-hexa-decanoyl-ACP in the cytosol. 15-methyl-3-oxo-hexa-decanoyl-ACP:NADP+ oxidoreductase (EC 1.1.1.100), encoded by GL538181_1_30.
- H+ + NADPH + 4-methyl-3-oxo-pentanoyl-ACP <-> NADP + 4-methyl-3-hydroxy-pentanoyl-ACP in the cytosol. 4-methyl-3-oxo-pentanoyl-ACP:NADP+ oxidoreductase (EC 1.1.1.100), encoded by GL538181_1_30.
- H+ + NADPH + 6-methyl-3-oxo-heptanoyl-ACP <-> NADP + 6-methyl-3-hydroxy-heptanoyl-ACP in the cytosol. 6-methyl-3-oxo-heptanoyl-ACP:NADP+ oxidoreductase (EC 1.1.1.100), encoded by GL538181_1_30.
- H+ + NADPH + 8-methyl-3-oxo-nonanoyl-ACP <-> NADP + 8-methyl-3-hydroxy-nonanoyl-ACP in the cytosol. 8-methyl-3-oxo-nonanoyl-ACP:NADP+ oxidoreductase (EC 1.1.1.100), encoded by GL538181_1_30.
- H+ + NADPH + 10-methyl-3-oxo-undecanoyl-ACP <-> NADP + 10-methyl-3-hydroxy-undecanoyl-ACP in the cytosol. 10-methyl-3-oxo-undecanoyl-ACP:NADP+ oxidoreductase (EC 1.1.1.100), encoded by GL538181_1_30.
- H+ + NADPH + 12-methyl-3-oxo-tridecanoyl-ACP <-> NADP + 12-methyl-3-hydroxy-tridecanoyl-ACP in the cytosol. 12-methyl-3-oxo-tridecanoyl-ACP:NADP+ oxidoreductase (EC 1.1.1.100), encoded by GL538181_1_30.
- H+ + NADPH + 14-methyl-3-oxo-pentadecanoyl-ACP <-> NADP + 14-methyl-3-hydroxy-pentadecanoyl-ACP in the cytosol. 14-methyl-3-oxo-pentadecanoyl-ACP:NADP+ oxidoreductase (EC 1.1.1.100), encoded by GL538181_1_30.
- H+ + NADPH + 3-Oxooctodecanoyl-ACP <-> NADP + 3-Hydroxyoctodecanoyl-ACP in the cytosol. 3-Hydroxyoctodecanoyl-ACP:NADP+ oxidoreductase (EC 1.1.1.100), encoded by GL538181_1_30.
- H+ + NADPH + 3-oxo-cis-dodec-5-enoyl-[acyl-carrier protein] <-> NADP + (R)-3-hydroxy-cis-dodec-5-enoyl-[acyl-carrier protein] in the cytosol. 3-oxoacyl-[acyl-carrier-protein] reductase (n-C12:1) (EC 1.1.1.100), encoded by GL538181_1_30.
- H+ + NADPH + 3-oxo-cis-myristol-7-eoyl-[acyl-carrier protein] <-> NADP + (R)-3-hydroxy-cis-myristol-7-eoyl-[acyl-carrier protein] in the cytosol. 3-oxoacyl-[acyl-carrier-protein] reductase (n-C14:1) (EC 1.1.1.100), encoded by GL538181_1_30.
- H+ + NADPH + 3-oxo-cis-palm-9-eoyl-[acyl-carrier protein] <-> NADP + (R)-3-hydroxy-cis-palm-9-eoyl-[acyl-carrier protein] in the cytosol. 3-oxoacyl-[acyl-carrier-protein] reductase (n-C16:1) (EC 1.1.1.100), encoded by GL538181_1_30.
- H+ + NADPH + 3-Oxooctadecanoyl-[acyl-carrier protein] <-> NADP + R-3-Hydroxyoctadecanoyl-acyl-carrierprotein- in the cytosol. 3-oxoacyl-[acyl-carrier-protein] reductase (n-C18:0) (EC 1.1.1.100), encoded by GL538181_1_30.
- H+ + NADPH + 3-oxo-cis-vacc-11-enoyl-[acyl-carrier protein] <-> NADP + (R)-3-hydroxy-cis-vacc-11-enoyl-[acyl-carrier protein] in the cytosol. 3-oxoacyl-[acyl-carrier-protein] reductase (n-C18:1) (EC 1.1.1.100), encoded by GL538181_1_30.

Subsystem: 8-amino-7-oxononanoate biosynthesis IV